AGORA2 Blautia torques ERR1022325: Purine synthesis
Organism: Blautia torques ERR1022325
11 reactions and 9 genes.

- N6-(1,2-Dicarboxyethyl)-AMP <=> AMP + Fumarate in the cytosol. adenylsuccinate lyase (EC 4.3.2.2), encoded by ERR1022325.contigs.RAST.CDS.75.
- (S)-2-[5-Amino-1-(5-phospho-D-ribosyl)imidazole-4-carboxamido]succinate <=> 5-Amino-1-(5-Phospho-D-ribosyl)imidazole-4-carboxamide + Fumarate in the cytosol. adenylosuccinate lyase (EC 4.3.2.2), encoded by ERR1022325.contigs.RAST.CDS.75.
- 10-Formyltetrahydrofolate + 5-Amino-1-(5-Phospho-D-ribosyl)imidazole-4-carboxamide <=> 5-Formamido-1-(5-phospho-D-ribosyl)imidazole-4-carboxamide + 5,6,7,8-Tetrahydrofolate in the cytosol. Phosphoribosylaminoimidazolecarboxamide Formyltransferase (EC 2.1.2.3), encoded by ERR1022325.contigs.RAST.CDS.46 and ERR1022325.contigs.RAST.CDS.46.
- H2O + IMP <=> 5-Formamido-1-(5-phospho-D-ribosyl)imidazole-4-carboxamide in the cytosol. IMP Cyclohydrolase (EC 2.1.2.3, 3.5.4.10), encoded by ERR1022325.contigs.RAST.CDS.46 and ERR1022325.contigs.RAST.CDS.46.
- L-glutamine + H2O + 5-Phospho-alpha-D-ribose 1-diphosphate => L-glutamate + Diphosphate + 5-Phospho-beta-D-ribosylamine in the cytosol. Glutamine Phosphoribosyldiphosphate Amidotransferase (EC 2.4.2.14), encoded by ERR1022325.contigs.RAST.CDS.74.
- ATP + Glycine + 5-Phospho-beta-D-ribosylamine => ADP + N1-(5-Phospho-D-ribosyl)glycinamide + H+ + phosphate in the cytosol. phosphoribosylglycinamide synthetase (EC 6.3.4.13), encoded by ERR1022325.contigs.RAST.CDS.1031.
- 10-Formyltetrahydrofolate + N1-(5-Phospho-D-ribosyl)glycinamide => N2-Formyl-N1-(5-phospho-D-ribosyl)glycinamide + H+ + 5,6,7,8-Tetrahydrofolate in the cytosol. phosphoribosylglycinamide formyltransferase, irreversible (EC 2.1.2.2), encoded by ERR1022325.contigs.RAST.CDS.1030.
- ATP + N2-Formyl-N1-(5-phospho-D-ribosyl)glycinamide + L-glutamine + H2O => ADP + 2-(Formamido)-N1-(5-phospho-D-ribosyl)acetamidine + L-glutamate + H+ + phosphate in the cytosol. Phosphoribosylformylglycinamidine Synthase (EC 6.3.5.3), encoded by unknown gene and ERR1022325.contigs.RAST.CDS.1380 and ERR1022325.contigs.RAST.CDS.1380.
- ATP + 2-(Formamido)-N1-(5-phospho-D-ribosyl)acetamidine => ADP + 5-amino-1-(5-phospho-D-ribosyl)imidazole + 2 H+ + phosphate in the cytosol. phosphoribosylaminoimidazole synthase (EC 6.3.3.1), encoded by ERR1022325.contigs.RAST.CDS.1029.
- 5-amino-1-(5-phospho-D-ribosyl)imidazole + ATP + Bicarbonate => 5-amino-1-(5-phospho-D-ribosyl)imidazole-4-carboxylate + ADP + H+ + phosphate in the cytosol. Phosphoribosylaminoimidazole carboxylase (EC 4.1.1.21), encoded by ERR1022325.contigs.RAST.CDS.1028 and unknown gene.
- 5-amino-1-(5-phospho-D-ribosyl)imidazole-4-carboxylate + L-aspartate + ATP => (S)-2-[5-Amino-1-(5-phospho-D-ribosyl)imidazole-4-carboxamido]succinate + ADP + H+ + phosphate in the cytosol. phosphoribosylaminoimidazolesuccinocarboxamide synthase (EC 6.3.2.6), encoded by ERR1022325.contigs.RAST.CDS.1661.

Genes: ERR1022325.contigs.RAST.CDS.75, ERR1022325.contigs.RAST.CDS.46, ERR1022325.contigs.RAST.CDS.1028, ERR1022325.contigs.RAST.CDS.1030, ERR1022325.contigs.RAST.CDS.74, ERR1022325.contigs.RAST.CDS.1031, ERR1022325.contigs.RAST.CDS.1029, ERR1022325.contigs.RAST.CDS.1661, ERR1022325.contigs.RAST.CDS.1380